Shewanella_SEED_model (Waschina/gapseqEval): alpha-Linolenic acid metabolism
Organism: an organism or community that the file does not name
3 reactions and 2 genes.
The model file names no subsystems; reactions are grouped by the subsystem or pathway that their identifiers have in BiGG, VMH, KEGG or MetaCyc, so a group may be only a fragment of its pathway.

1. rxn07680 (rxn07680_c0), EC 1.1.1.211, 1.1.1.35
   NAD + 3-Hydroxy-OPC8-CoA <-> NADH + H+ + 3-Oxo-OPC8-CoA  (cytosol_0)
   Genes: 6666666.524381.peg.20 or 6666666.524381.peg.3024

2. rxn07688 (rxn07688_c0), EC 1.1.1.211, 1.1.1.35
   NAD + 3-Hydroxy-OPC4-CoA <-> NADH + H+ + 3-Oxo-OPC4-CoA  (cytosol_0)
   Genes: 6666666.524381.peg.20 or 6666666.524381.peg.3024

3. rxn07684 (rxn07684_c0), EC 1.1.1.211, 1.1.1.35
   NAD + 3-Hydroxy-OPC6-CoA <-> NADH + H+ + 3-Oxo-OPC6-CoA  (cytosol_0)
   Genes: 6666666.524381.peg.20 or 6666666.524381.peg.3024